One subsystem of Lactobacillus nagelii DSM 13675 (Tjmoutinho/Lactobacillus), a genome-scale metabolic model of Liquorilactobacillus nagelii DSM 13675: 11 reactions and 7 genes.
The model file names no subsystems; reactions are grouped by the subsystem or pathway that their identifiers have in BiGG, VMH, KEGG or MetaCyc, so a group may be only a fragment of its pathway.

- NADP + 5-Methyltetrahydrofolate ⇌ NADPH + H+ + 5-10-Methylenetetrahydrofolate in the cytosol. 5-methyltetrahydrofolate:NADP+ oxidoreductase (EC 1.5.1.20), encoded by 1122150_._3_._peg_._954.
- NADP + 5-10-Methylenetetrahydrofolate ⇌ NADPH + 5-10-Methenyltetrahydrofolate in the cytosol. 5,10-methylenetetrahydrofolate:NADP+ oxidoreductase (EC 1.5.1.5), encoded by 1122150_._3_._peg_._1515 and 1122150_._3_._peg_._1515.
- H2O + 5-10-Methenyltetrahydrofolate ⇌ H+ + 10-Formyltetrahydrofolate in the cytosol. 5,10-Methenyltetrahydrofolate 5-hydrolase(decyclizing) (EC 3.5.4.9), encoded by 1122150_._3_._peg_._1003 or (1122150_._3_._peg_._1515 and 1122150_._3_._peg_._1515).
- ATP + Formate + Tetrahydrofolate ⇌ ADP + Phosphate + 10-Formyltetrahydrofolate in the cytosol. Formate:tetrahydrofolate ligase (ADP-forming) (EC 6.3.4.3), encoded by 1122150_._3_._peg_._1003.
- 2 H+ + Tetrahydrofolate + N-Formyl-GAR ⇌ H2O + 5-10-Methenyltetrahydrofolate + GAR in the cytosol. rxn03005 (EC 2.1.2.2), encoded by 1122150_._3_._peg_._163.
- H2O + 5-10-Methenyltetrahydrofolate ⇌ H+ + 5-Formyltetrahydrofolate in the cytosol. S-Aminomethyldihydrolipoylprotein:(6S)-tetrahydrofolate aminomethyltransferase (ammonia-forming) (EC 2.1.2.10), encoded by 1122150_._3_._peg_._163.
- L-Glutamate + 5-Formyltetrahydrofolate ⇌ H+ + Tetrahydrofolate + N-Formyl-L-glutamate in the cytosol. 5-Formyltetrahydrofolate:L-glutamate N-formiminotransferase (EC 2.1.2.5), encoded by 1122150_._3_._peg_._242.
- NADP + Tetrahydrofolate ⇌ NADPH + H+ + Dihydrofolate in the cytosol. 5,6,7,8-Tetrahydrofolate:NADP+ oxidoreductase (EC 1.5.1.3), encoded by 1122150_._3_._peg_._1617.
- NADP + Dihydrofolate ⇌ NADPH + H+ + Folate in the cytosol. Dihydrofolate:NADP+ oxidoreductase (EC 1.5.1.3), encoded by 1122150_._3_._peg_._1617.
- ATP + 5-Formyltetrahydrofolate → ADP + Phosphate + 5-10-Methenyltetrahydrofolate in the cytosol. 5-Formyltetrahydrofolate cyclo-ligase (ADP-forming) (EC 6.3.3.2), encoded by 1122150_._3_._peg_._509.
- NAD + 5-Methyltetrahydrofolate ⇌ NADH + H+ + 5-10-Methylenetetrahydrofolate in the cytosol. 5-methyltetrahydrofolate:NAD+ oxidoreductase (EC 1.5.1.20), encoded by 1122150_._3_._peg_._954.

Genes: 1122150_._3_._peg_._954, 1122150_._3_._peg_._1515, 1122150_._3_._peg_._242, 1122150_._3_._peg_._1003, 1122150_._3_._peg_._509, 1122150_._3_._peg_._163, 1122150_._3_._peg_._1617

Subsystem: One carbon pool by folate